Pentose phosphate pathway in Homo sapiens
Subsystem of blankName (saracardoso/Metabolic_Models), a genome-scale metabolic model of Homo sapiens. It holds 29 reactions and 29 genes.

reaction | equation | compartment | EC | gene rule | PMID
MAR04351 | ribose-5-phosphate <-> ribulose-5-phosphate | endoplasmic reticulum | 5.3.1.6 | RPIA | 14690456, 14988808, 15234337, 2843500
MAR04354 | ribose-1-phosphate <-> ribose-5-phosphate | cytosol | 5.4.2.2, 5.4.2.7 | PGM1 or PGM2 | 14953458, 3023765, 5769188, 8050998
MAR04052 | ATP + ribose-5-phosphate -> AMP + H+ + PRPP | cytosol | 2.7.6.1 | PRPS2 or PRPS1 or PRPS1L1 | 11101685, 7572345
MAR04350 | ADP + H+ + ribose-5-phosphate <-> ATP + ribose | cytosol | 2.7.1.15 | BABAM2 or RBKS | 13295274, 17618002
MAR04841 | H+ + NADH + ribose <-> NAD+ + ribitol | cytosol | 1.2.1.5 | ALDH3B1 or ALDH3A1 or ALDH3B2 or ALDH1A3 | 15234337
MAR04352 | ribose-5-phosphate <-> ribulose-5-phosphate | cytosol | 5.3.1.6 | RPIA | 14690456, 14988808, 15234337, 2843500
Ribulose 5-Phosphate 3-Epimerase | 2 ribulose-5-phosphate <-> 2 D-xylulose-5-phosphate | cytosol | 5.1.3.1 | RPE | 4382012, 13575411
MAR04404 | D-xylulose-5-phosphate + erythrose-4-phosphate <-> fructose-6-phosphate + GAP | cytosol | 2.2.1.1 | TKTL1 or TKTL2 or TKT | 234468, 2495942, 2843500, 3089282, 5141430, 7115375, 7154948, 9924800
MAR04565 | GAP + sedoheptulose-7-phosphate <-> erythrose-4-phosphate + fructose-6-phosphate | cytosol | 2.2.1.2 | TALDO1 | 8549825
MAR04398 | 2-deoxy-D-ribose-5-phosphate <-> acetaldehyde + GAP | cytosol | 4.1.2.4 | DERA | 4989681, 9226884
MAR04501 | D-xylulose-5-phosphate + ribose-5-phosphate <-> GAP + sedoheptulose-7-phosphate | cytosol | 2.2.1.1 | TKTL1 or TKTL2 or TKT | 13385248, 2495942
MAR04567 | ADP + H+ + sedoheptulose-1,7-bisphosphate <-> ATP + sedoheptulose-7-phosphate | cytosol | 2.7.1.11 | PFKP or PFKL or PFKM | 4084320, 4272358
MAR04568 | H+ + sedoheptulose-1,7-bisphosphate + UDP <-> sedoheptulose-7-phosphate + UTP | cytosol | 2.7.1.11 | PFKP or PFKL or PFKM | 11945275
MAR04477 | D-xylulose-5-phosphate -> ribulose-5-phosphate | cytosol | 5.1.3.1 | RPE or RPEL1 | 15234337, 234468, 2843500 Closed in the default model.
MAR04710 | 2-deoxy-D-ribose-1-phosphate <-> 2-deoxy-D-ribose-5-phosphate | cytosol | 5.4.2.7 | PGM2 or ST20 | 3023765
MAR08074 | ATP + deoxyribose -> 2-deoxy-D-ribose-5-phosphate + ADP + H+ | cytosol | 2.7.1.15 | BABAM2 or RBKS | -
L-Arabinitol 4-Dehydrogenase | NAD+ + D-Arabitol <-> H+ + L-xylulose + NADH | cytosol | 3.1.1.4 | - | 16435225
Hydrolysis of Glycylphenylalanine | H2O + Glycyl-Phenylalanine -> glycine + phenylalanine | cytosol | - | - | - Closed in the default model.
MAR04304 | glucose-6-phosphate + NADP+ -> glucono-1,5-lactone-6-phosphate + H+ + NADPH | endoplasmic reticulum | 1.1.1.49 | G6PD | 15774558, 16756494, 2753047, 4169027
MAR04623 | glucono-1,5-lactone-6-phosphate + H2O -> 6-phospho-D-gluconate + H+ | endoplasmic reticulum | 3.1.1.31 | H6PD or PGLS | 3858849, 3932573, 6852020, 971315
MAR04473 | 6-phospho-D-gluconate + NADP+ -> CO2 + NADPH + ribulose-5-phosphate | endoplasmic reticulum | 1.1.1.44 | PGD | 12398160, 1504088, 15558954, 16756494, 2753047, 3943305, 6212636, 7194116, 7225115, 7623792
MAR08653 | glucono-1,5-lactone-6-phosphate + H+ + NADH <-> glucose-6-phosphate + NAD+ | endoplasmic reticulum | 3.1.1.31 | H6PD or PGLS | -
MAR04306 | glucono-1,5-lactone-6-phosphate + H+ + NADPH <-> glucose-6-phosphate + NADP+ | cytosol | 1.1.1.49 | G6PD | 15774558, 16756494, 2753047, 4169027
Glucose 6-Phosphate Dehydrogenase | 3 glucose-6-phosphate + 3 NADP+ -> 3 glucono-1,5-lactone-6-phosphate + 3 H+ + 3 NADPH | cytosol | - | G6PD | 4382012, 13575411
MAR04625 | glucono-1,5-lactone-6-phosphate + H2O -> 6-phospho-D-gluconate + H+ | cytosol | 3.1.1.31 | H6PD or PGLS | 3858849, 3932573, 6852020, 971315
MAR04474 | 6-phospho-D-gluconate + NADP+ -> CO2 + NADPH + ribulose-5-phosphate | cytosol | 1.1.1.44 | PGD | 12398160, 1504088, 15558954, 16756494, 2753047, 3943305, 6212636, 7194116, 7225115, 7623792
MAR04476 | 6-phospho-D-gluconate + ADP + H+ <-> ATP + D-gluconic acid | cytosol | 2.3.1.57 | SAT1 or SAT2 | 10978316
Phosphogluconate Dehydrogenase | 3 6-phospho-D-gluconate + 3 NADP+ -> 3 CO2 + 3 NADPH + 3 ribulose-5-phosphate | cytosol | 1.1.1.44 | PGD | 4382012, 13575411
6-Phosphogluconolactonase | 3 glucono-1,5-lactone-6-phosphate + 3 H2O -> 3 6-phospho-D-gluconate + 3 H+ | cytosol | 3.1.1.31 | PGLS | 4382012, 13575411

Genes: PRPS2, PRPS1, PRPS1L1, G6PD, BABAM2, RBKS, RPIA, PGM1, PGM2, DERA, TKTL1, TKTL2, TKT, PGD, SAT1, SAT2, RPE, RPEL1, TALDO1, PFKP, PFKL, PFKM, H6PD, PGLS, ST20, ALDH3B1, ALDH3A1, ALDH3B2, ALDH1A3